One subsystem of Stanieria-Cyanosphaera (paromita98/RECONSTRUCTION-OF-GENOME-SCALE-METABOLIC-MODEL), a genome-scale metabolic model of Stanieria cyanosphaera: 8 reactions and 3 genes.

1. ATP:NAD+ 2'-phosphotransferase, EC 2.7.1.23
   ATP + NAD → H+ + ADP + NADP  (cytosol)
   Genes: NC_019748_1_163150_164061 or NC_019748_1_3612666_3611755

2. NAD(P) transhydrogenase (periplasm), EC 7.1.1.1, 1.6.1.5
   NADH [cytosol] + NADP [cytosol] + 2 H+ [extracellular space] → 2 H+ [cytosol] + NAD [cytosol] + NADPH [cytosol]
   Genes: NC_019748_1_412497_415508

3. NAD kinase (GTP), EC 2.7.1.23
   NAD + GTP → H+ + NADP + GDP  (cytosol)
   Genes: NC_019748_1_163150_164061 or NC_019748_1_3612666_3611755

4. NAD kinase (dATP), EC 2.7.1.23
   NAD + dATP → H+ + NADP + dADP  (cytosol)
   Genes: NC_019748_1_163150_164061 or NC_019748_1_3612666_3611755

5. NAD kinase (dGTP), EC 2.7.1.23
   NAD + dGTP → H+ + NADP + dGDP  (cytosol)
   Genes: NC_019748_1_163150_164061 or NC_019748_1_3612666_3611755

6. NAD kinase (dCTP), EC 2.7.1.23
   NAD + dCTP → H+ + NADP + dCDP  (cytosol)
   Genes: NC_019748_1_163150_164061 or NC_019748_1_3612666_3611755

7. NAD kinase (dTTP), EC 2.7.1.23
   NAD + TTP → H+ + NADP + dTDP  (cytosol)
   Genes: NC_019748_1_163150_164061 or NC_019748_1_3612666_3611755

8. TRANS-RXN0-277.cp, EC 7.1.1.1, 1.6.1.5
   NADH [cytosol] + NADP [cytosol] + H+ [extracellular space] → H+ [cytosol] + NAD [cytosol] + NADPH [cytosol]
   Genes: NC_019748_1_412497_415508

Genes: NC_019748_1_163150_164061, NC_019748_1_3612666_3611755, NC_019748_1_412497_415508

Subsystem: NAD phosphorylation and transhydrogenation